# Biosynthesis of secondary metabolites - Sandaracinus amylolyticus (part 1 of 3)
KEGG pathway samy01110
Organism: Sandaracinus amylolyticus (Prokaryotes > Bacteria > Myxococcota > Sandaracinus)
Derived from the reference map by orthology, which does not show that the pathway is active here.
Class: Pathway map

Valine/isoleucine biosynthesis, pyruvate => valine / 2-oxobutanoate => isoleucine (module M00019, complete in this genome):
1) Pyruvate <=> (S)-2-Acetolactate. (S)-2-Acetolactate + CO2 <=> 2 Pyruvate (R00226, EC 2.2.1.6). Catalysed by acetolactate synthase I/II/III large subunit: DB32_003101, DB32_003115, DB32_005212; acetolactate synthase I/III small subunit: DB32_005211.
2) (S)-2-Acetolactate <=> 3-Hydroxy-3-methyl-2-oxobutanoic acid (R05071, EC 1.1.1.86). Catalysed by ketol-acid reductoisomerase: DB32_005210.
3) 3-Hydroxy-3-methyl-2-oxobutanoic acid <=> (R)-2,3-Dihydroxy-3-methylbutanoate. (R)-2,3-Dihydroxy-3-methylbutanoate + NADP+ <=> 3-Hydroxy-3-methyl-2-oxobutanoic acid + NADPH + H+ (R04440, EC 1.1.1.86). Catalysed by ketol-acid reductoisomerase: DB32_005210.
* Alternative to steps 2-3: (S)-2-Acetolactate => (R)-2,3-Dihydroxy-3-methylbutanoate. (R)-2,3-Dihydroxy-3-methylbutanoate + NADP+ <=> (S)-2-Acetolactate + NADPH + H+ (R04439, EC 1.1.1.86). Catalysed by ketol-acid reductoisomerase: DB32_005210.
4) (R)-2,3-Dihydroxy-3-methylbutanoate <=> 3-Methyl-2-oxobutanoic acid. (R)-2,3-Dihydroxy-3-methylbutanoate <=> 3-Methyl-2-oxobutanoic acid + H2O (R04441, EC 4.2.1.9). Catalysed by dihydroxy-acid dehydratase: DB32_005213.
5) 3-Methyl-2-oxobutanoic acid <=> L-Valine. L-Valine + 2-Oxoglutarate <=> 3-Methyl-2-oxobutanoic acid + L-Glutamate (R01214, EC 2.6.1.42). Catalysed by branched-chain amino acid aminotransferase: DB32_004039, DB32_004546, DB32_006067.
6) New starting compound: 2-Oxobutanoate <=> (S)-2-Aceto-2-hydroxybutanoate. Pyruvate + 2-Oxobutanoate <=> (S)-2-Aceto-2-hydroxybutanoate + CO2 (R08648, EC 2.2.1.6). Catalysed by acetolactate synthase I/II/III large subunit: DB32_003101, DB32_003115, DB32_005212; acetolactate synthase I/III small subunit: DB32_005211.
7) (S)-2-Aceto-2-hydroxybutanoate <=> (R)-3-Hydroxy-3-methyl-2-oxopentanoate (R05069, EC 1.1.1.86). Catalysed by ketol-acid reductoisomerase: DB32_005210.
8) (R)-3-Hydroxy-3-methyl-2-oxopentanoate <=> (R)-2,3-Dihydroxy-3-methylpentanoate. (R)-2,3-Dihydroxy-3-methylpentanoate + NADP+ <=> (R)-3-Hydroxy-3-methyl-2-oxopentanoate + NADPH + H+ (R05068, EC 1.1.1.86). Catalysed by ketol-acid reductoisomerase: DB32_005210.
9) (R)-2,3-Dihydroxy-3-methylpentanoate <=> (S)-3-Methyl-2-oxopentanoic acid. (R)-2,3-Dihydroxy-3-methylpentanoate <=> (S)-3-Methyl-2-oxopentanoic acid + H2O (R05070, EC 4.2.1.9). Catalysed by dihydroxy-acid dehydratase: DB32_005213.
10) (S)-3-Methyl-2-oxopentanoic acid <=> L-Isoleucine. L-Isoleucine + 2-Oxoglutarate <=> (S)-3-Methyl-2-oxopentanoic acid + L-Glutamate (R02199, EC 2.6.1.42). Catalysed by branched-chain amino acid aminotransferase: DB32_004039, DB32_004546, DB32_006067.

Histidine biosynthesis, PRPP => histidine (module M00026, complete in this genome):
1) 5-Phospho-alpha-D-ribose 1-diphosphate <=> 1-(5-Phospho-D-ribosyl)-ATP. 1-(5-Phospho-D-ribosyl)-ATP + Diphosphate <=> ATP + 5-Phospho-alpha-D-ribose 1-diphosphate (R01071, EC 2.4.2.17). Catalysed by ATP phosphoribosyltransferase: DB32_002718; ATP phosphoribosyltransferase regulatory subunit: DB32_003596.
2) 1-(5-Phospho-D-ribosyl)-ATP <=> Phosphoribosyl-AMP. 1-(5-Phospho-D-ribosyl)-ATP + H2O <=> Phosphoribosyl-AMP + Diphosphate (R04035, EC 3.6.1.31). Catalysed by phosphoribosyl-AMP cyclohydrolase / phosphoribosyl-ATP pyrophosphohydrolase: DB32_005295.
3) Phosphoribosyl-AMP <=> 5-(5-Phospho-D-ribosylaminoformimino)-1-(5-phosphoribosyl)-imidazole-4-carboxamide. Phosphoribosyl-AMP + H2O <=> 5-(5-Phospho-D-ribosylaminoformimino)-1-(5-phosphoribosyl)-imidazole-4-carboxamide (R04037, EC 3.5.4.19). Catalysed by phosphoribosyl-AMP cyclohydrolase / phosphoribosyl-ATP pyrophosphohydrolase: DB32_005295.
4) 5-(5-Phospho-D-ribosylaminoformimino)-1-(5-phosphoribosyl)-imidazole-4-carboxamide <=> N-(5'-Phospho-D-1'-ribulosylformimino)-5-amino-1-(5''-phospho-D-ribosyl)-4-imidazolecarboxamide (R04640, EC 5.3.1.16). Catalysed by phosphoribosylformimino-5-aminoimidazole carboxamide ribotide isomerase: DB32_003841.
5) N-(5'-Phospho-D-1'-ribulosylformimino)-5-amino-1-(5''-phospho-D-ribosyl)-4-imidazolecarboxamide <=> D-erythro-1-(Imidazol-4-yl)glycerol 3-phosphate. N-(5'-Phospho-D-1'-ribulosylformimino)-5-amino-1-(5''-phospho-D-ribosyl)-4-imidazolecarboxamide + L-Glutamine <=> D-erythro-1-(Imidazol-4-yl)glycerol 3-phosphate + 1-(5'-Phosphoribosyl)-5-amino-4-imidazolecarboxamide + L-Glutamate (R04558, EC 4.3.2.10). Catalysed by imidazole glycerol-phosphate synthase subunit HisF: DB32_003842; imidazole glycerol-phosphate synthase subunit HisH: DB32_003840.
6) D-erythro-1-(Imidazol-4-yl)glycerol 3-phosphate <=> 3-(Imidazol-4-yl)-2-oxopropyl phosphate. D-erythro-1-(Imidazol-4-yl)glycerol 3-phosphate <=> 3-(Imidazol-4-yl)-2-oxopropyl phosphate + H2O (R03457, EC 4.2.1.19). Catalysed by imidazoleglycerol-phosphate dehydratase: DB32_003839.
7) 3-(Imidazol-4-yl)-2-oxopropyl phosphate <=> L-Histidinol phosphate. L-Histidinol phosphate + 2-Oxoglutarate <=> 3-(Imidazol-4-yl)-2-oxopropyl phosphate + L-Glutamate (R03243, EC 2.6.1.9). Catalysed by histidinol-phosphate aminotransferase: DB32_005608.
8) L-Histidinol phosphate <=> L-Histidinol. L-Histidinol phosphate + H2O <=> L-Histidinol + Orthophosphate (R03013, EC 3.1.3.15). Catalysed by histidinol-phosphatase: DB32_005696.
9) L-Histidinol <=> L-Histidinal. L-Histidinol + NAD+ <=> L-Histidinal + NADH + H+ (R03012, EC 1.1.1.23). Catalysed by histidinol dehydrogenase: DB32_002051.
10) L-Histidinal <=> L-Histidine. L-Histidinal + H2O + NAD+ <=> L-Histidine + NADH + H+ (R01163, EC 1.1.1.23). Catalysed by histidinol dehydrogenase: DB32_002051.

Riboflavin biosynthesis, plants and bacteria, GTP => riboflavin/FMN/FAD (module M00125, complete in this genome):
1) GTP <=> 2,5-Diamino-6-(5-phospho-D-ribosylamino)pyrimidin-4(3H)-one. GTP + 4 H2O <=> Formate + 2,5-Diamino-6-(5-phospho-D-ribosylamino)pyrimidin-4(3H)-one + 2 Orthophosphate (R00425, EC 3.5.4.25). Catalysed by GTP cyclohydrolase II: DB32_007823; 3,4-dihydroxy 2-butanone 4-phosphate synthase / GTP cyclohydrolase II: DB32_004082.
2) 2,5-Diamino-6-(5-phospho-D-ribosylamino)pyrimidin-4(3H)-one <=> 5-Amino-6-(5'-phosphoribosylamino)uracil. 2,5-Diamino-6-(5-phospho-D-ribosylamino)pyrimidin-4(3H)-one + H2O <=> 5-Amino-6-(5'-phosphoribosylamino)uracil + Ammonia (R03459, EC 3.5.4.26). Catalysed by diaminohydroxyphosphoribosylaminopyrimidine deaminase / 5-amino-6-(5-phosphoribosylamino)uracil reductase: DB32_004084, DB32_006263.
3) 5-Amino-6-(5'-phosphoribosylamino)uracil <=> 5-Amino-6-(5'-phospho-D-ribitylamino)uracil. 5-Amino-6-(5'-phospho-D-ribitylamino)uracil + NADP+ <=> 5-Amino-6-(5'-phosphoribosylamino)uracil + NADPH + H+ (R03458, EC 1.1.1.193). Catalysed by diaminohydroxyphosphoribosylaminopyrimidine deaminase / 5-amino-6-(5-phosphoribosylamino)uracil reductase: DB32_004084, DB32_006263.
4) 5-Amino-6-(5'-phospho-D-ribitylamino)uracil <=> 5-Amino-6-(1-D-ribitylamino)uracil. 5-Amino-6-(5'-phospho-D-ribitylamino)uracil + H2O <=> 5-Amino-6-(1-D-ribitylamino)uracil + Orthophosphate (R07280, EC 3.1.3.104). Catalysed by FMN hydrolase / 5-amino-6-(5-phospho-D-ribitylamino)uracil phosphatase: DB32_001856.
5) New starting compound: D-Ribulose 5-phosphate <=> L-3,4-Dihydroxybutan-2-one 4-phosphate. D-Ribulose 5-phosphate <=> L-3,4-Dihydroxybutan-2-one 4-phosphate + Formate (R07281, EC 4.1.99.12). Catalysed by 3,4-dihydroxy 2-butanone 4-phosphate synthase / GTP cyclohydrolase II: DB32_004082.
6) 5-Amino-6-(1-D-ribitylamino)uracil + L-3,4-Dihydroxybutan-2-one 4-phosphate <=> 6,7-Dimethyl-8-(D-ribityl)lumazine. 5-Amino-6-(1-D-ribitylamino)uracil + L-3,4-Dihydroxybutan-2-one 4-phosphate <=> 6,7-Dimethyl-8-(D-ribityl)lumazine + 2 H2O + Orthophosphate (R04457, EC 2.5.1.78). Catalysed by 6,7-dimethyl-8-ribityllumazine synthase: DB32_004081.
7) 6,7-Dimethyl-8-(D-ribityl)lumazine <=> Riboflavin. 2 6,7-Dimethyl-8-(D-ribityl)lumazine <=> Riboflavin + 5-Amino-6-(1-D-ribitylamino)uracil (R00066, EC 2.5.1.9). Catalysed by riboflavin synthase: DB32_004083.
8) Riboflavin <=> FMN. ATP + Riboflavin <=> ADP + FMN (R00549, EC 2.7.1.26). Catalysed by riboflavin kinase / FMN adenylyltransferase: DB32_000449.
9) FMN <=> FAD. ATP + FMN <=> Diphosphate + FAD (R00161, EC 2.7.7.2). Catalysed by riboflavin kinase / FMN adenylyltransferase: DB32_000449.

Shikimate pathway, phosphoenolpyruvate + erythrose-4P => chorismate (module M00022, complete in this genome):
1) Phosphoenolpyruvate + D-Erythrose 4-phosphate <=> 2-Dehydro-3-deoxy-D-arabino-heptonate 7-phosphate. Phosphoenolpyruvate + D-Erythrose 4-phosphate + H2O <=> 2-Dehydro-3-deoxy-D-arabino-heptonate 7-phosphate + Orthophosphate (R01826, EC 2.5.1.54). Catalysed by 3-deoxy-7-phosphoheptulonate synthase: DB32_004613.
2) 2-Dehydro-3-deoxy-D-arabino-heptonate 7-phosphate <=> 3-Dehydroquinate. 2-Dehydro-3-deoxy-D-arabino-heptonate 7-phosphate <=> 3-Dehydroquinate + Orthophosphate (R03083, EC 4.2.3.4). Catalysed by shikimate kinase / 3-dehydroquinate synthase: DB32_004780.
3) 3-Dehydroquinate <=> 3-Dehydroshikimate. 3-Dehydroquinate <=> 3-Dehydroshikimate + H2O (R03084, EC 4.2.1.10). Catalysed by 3-dehydroquinate dehydratase II: DB32_003313.
4) 3-Dehydroshikimate <=> Shikimate. Shikimate + NADP+ <=> 3-Dehydroshikimate + NADPH + H+ (R02413, EC 1.1.1.25). Catalysed by shikimate dehydrogenase: DB32_008540.
5) Shikimate <=> Shikimate 3-phosphate. ATP + Shikimate <=> ADP + Shikimate 3-phosphate (R02412, EC 2.7.1.71). Catalysed by shikimate kinase / 3-dehydroquinate synthase: DB32_004780.
6) Shikimate 3-phosphate <=> 5-O-(1-Carboxyvinyl)-3-phosphoshikimate. Phosphoenolpyruvate + Shikimate 3-phosphate <=> Orthophosphate + 5-O-(1-Carboxyvinyl)-3-phosphoshikimate (R03460, EC 2.5.1.19). Catalysed by 3-phosphoshikimate 1-carboxyvinyltransferase: DB32_003754.
7) 5-O-(1-Carboxyvinyl)-3-phosphoshikimate <=> Chorismate. 5-O-(1-Carboxyvinyl)-3-phosphoshikimate <=> Chorismate + Orthophosphate (R01714, EC 4.2.3.5). Catalysed by chorismate synthase: DB32_004896.

Tryptophan biosynthesis, chorismate => tryptophan (module M00023, complete in this genome):
1) Chorismate <=> Anthranilate. Chorismate + Ammonia <=> Anthranilate + Pyruvate + H2O (R00985, EC 4.1.3.27). Catalysed by anthranilate synthase component I: DB32_003049; anthranilate synthase component II: DB32_004298. Alternatively: Chorismate + L-Glutamine <=> Anthranilate + Pyruvate + L-Glutamate (R00986, EC 4.1.3.27). Catalysed by anthranilate synthase component I: DB32_003049; anthranilate synthase component II: DB32_004298.
2) Anthranilate <=> N-(5-Phospho-D-ribosyl)anthranilate. N-(5-Phospho-D-ribosyl)anthranilate + Diphosphate <=> Anthranilate + 5-Phospho-alpha-D-ribose 1-diphosphate (R01073, EC 2.4.2.18). Catalysed by anthranilate phosphoribosyltransferase: DB32_004297.
3) N-(5-Phospho-D-ribosyl)anthranilate <=> 1-(2-Carboxyphenylamino)-1-deoxy-D-ribulose 5-phosphate (R03509, EC 5.3.1.24). Catalysed by phosphoribosylanthranilate isomerase: DB32_000832, DB32_005710.
4) 1-(2-Carboxyphenylamino)-1-deoxy-D-ribulose 5-phosphate <=> Indoleglycerol phosphate. 1-(2-Carboxyphenylamino)-1-deoxy-D-ribulose 5-phosphate <=> Indoleglycerol phosphate + CO2 + H2O (R03508, EC 4.1.1.48). Catalysed by indole-3-glycerol phosphate synthase: DB32_004296.
5) Indoleglycerol phosphate <=> L-Tryptophan. L-Serine + Indoleglycerol phosphate <=> L-Tryptophan + D-Glyceraldehyde 3-phosphate + H2O (R02722, EC 4.2.1.20). Catalysed by tryptophan synthase alpha chain: DB32_005705; tryptophan synthase beta chain: DB32_005704; tryptophan synthase beta chain: DB32_000330.

Glyoxylate cycle (module M00012, complete in this genome):
1) Acetyl-CoA + Oxaloacetate <=> Citrate. Citrate + CoA <=> Acetyl-CoA + H2O + Oxaloacetate (R00351, EC 2.3.3.1). Catalysed by citrate synthase: DB32_001770, DB32_006309, DB32_006310.
2) Citrate <=> cis-Aconitate. Citrate <=> cis-Aconitate + H2O (R01325, EC 4.2.1.3). Catalysed by aconitate hydratase: DB32_003399.
3) cis-Aconitate <=> Isocitrate. Isocitrate <=> cis-Aconitate + H2O (R01900, EC 4.2.1.3). Catalysed by aconitate hydratase: DB32_003399.
4) Isocitrate <=> Glyoxylate. Isocitrate <=> Succinate + Glyoxylate (R00479, EC 4.1.3.1). Catalysed by isocitrate/methylisocitrate lyase: DB32_008664.
5) Acetyl-CoA + Glyoxylate <=> (S)-Malate. (S)-Malate + CoA <=> Acetyl-CoA + H2O + Glyoxylate (R00472, EC 2.3.3.9). Catalysed by malate synthase: DB32_008663.
6) (S)-Malate <=> Oxaloacetate. (S)-Malate + NAD+ <=> Oxaloacetate + NADH + H+ (R00342, EC 1.1.1.37). Catalysed by malate dehydrogenase: DB32_003679.

Lycopene biosynthesis, geranylgeranyl-PP => lycopene (module M00097, complete in this genome):
1) Geranylgeranyl diphosphate <=> Prephytoene diphosphate. 2 Geranylgeranyl diphosphate <=> Diphosphate + Prephytoene diphosphate (R02065, EC 2.5.1.32). Catalysed by 15-cis-phytoene synthase: DB32_008578.
2) Prephytoene diphosphate <=> 15-cis-Phytoene. Prephytoene diphosphate <=> Diphosphate + 15-cis-Phytoene (R04218, EC 2.5.1.32). Catalysed by 15-cis-phytoene synthase: DB32_008578.
3) 15-cis-Phytoene <=> 15,9'-dicis-Phytofluene. Reaction R09653. No gene is listed for this step.
4) 15,9'-dicis-Phytofluene <=> 9,15,9'-tricis-zeta-Carotene. Reaction R09654. No gene is listed for this step.
5) 9,15,9'-tricis-zeta-Carotene <=> 9,9'-dicis-zeta-Carotene. Reaction R09655. No gene is listed for this step.
6) 9,9'-dicis-zeta-Carotene <=> 7,9,9'-tricis-Neurosporene. Reaction R09656. No gene is listed for this step.
7) 7,9,9'-tricis-Neurosporene <=> 7,9,7',9'-tetracis-Lycopene. Reaction R09658. No gene is listed for this step.
8) 7,9,7',9'-tetracis-Lycopene <=> Lycopene. Reaction R07512. No gene is listed for this step.
9) From the product of step 2: 15-cis-Phytoene <=> all-trans-Phytofluene. 15-cis-Phytoene + Acceptor <=> all-trans-Phytofluene + Reduced acceptor (R09692, EC 1.3.99.28, 1.3.99.29, 1.3.99.31). Catalysed by phytoene desaturase: DB32_008574.
10) all-trans-Phytofluene <=> all-trans-zeta-Carotene. all-trans-Phytofluene + Acceptor <=> all-trans-zeta-Carotene + Reduced acceptor (R04787, EC 1.3.99.28, 1.3.99.29, 1.3.99.31). Catalysed by phytoene desaturase: DB32_008574.
11) all-trans-zeta-Carotene <=> all-trans-Neurosporene. all-trans-zeta-Carotene + Reduced acceptor + Oxygen <=> all-trans-Neurosporene + 2 H2O + Acceptor (R04798, EC 1.3.99.26, 1.3.99.28, 1.3.99.31). Catalysed by phytoene desaturase: DB32_008574.
12) all-trans-Neurosporene <=> Lycopene. all-trans-Neurosporene + Reduced acceptor + Oxygen <=> Lycopene + Acceptor + 2 H2O (R04800, EC 1.3.99.26, 1.3.99.31). Catalysed by phytoene desaturase: DB32_008574.

Trehalose biosynthesis, D-glucose-1P => trehalose (module M00565, complete in this genome):
1) D-Glucose 1-phosphate <=> ADP-glucose. ATP + D-Glucose 1-phosphate <=> Diphosphate + ADP-glucose (R00948, EC 2.7.7.27). Catalysed by glucose-1-phosphate adenylyltransferase: DB32_007647.
2) ADP-glucose <=> Amylose. ADP-glucose + Amylose <=> ADP + Amylose (R02421, EC 2.4.1.21). Catalysed by starch synthase: DB32_000680, DB32_007648.
3) Amylose <=> Starch (R02110, EC 2.4.1.18). Catalysed by 1,4-alpha-glucan branching enzyme: DB32_001009, DB32_004101.
4) Starch <=> Maltodextrin. Starch + n H2O <=> (n+1) Maltodextrin (R11261, EC 3.2.1.68). Catalysed by isoamylase: DB32_000945, DB32_004562.
5) Maltodextrin <=> 1-alpha-D-[(1->4)-alpha-D-Glucosyl](n-1)-alpha-D-glucopyranoside (R01824, EC 5.4.99.15). Catalysed by (1->4)-alpha-D-glucan 1-alpha-D-glucosylmutase: DB32_004555.
6) 1-alpha-D-[(1->4)-alpha-D-Glucosyl](n-1)-alpha-D-glucopyranoside <=> alpha,alpha-Trehalose. 1-alpha-D-[(1->4)-alpha-D-Glucosyl](n-1)-alpha-D-glucopyranoside + H2O <=> alpha,alpha-Trehalose + Maltodextrin (R11256, EC 3.2.1.141). Catalysed by maltooligosyltrehalose trehalohydrolase: DB32_001166, DB32_006783.

Pantothenate biosynthesis, valine/L-aspartate => pantothenate (module M00119, complete in this genome):
1) L-Valine <=> 3-Methyl-2-oxobutanoic acid. Reaction R01214 (DB32_004039, DB32_004546, DB32_006067), as in step 5 of module M00019.
2) 3-Methyl-2-oxobutanoic acid <=> 2-Dehydropantoate. 5,10-Methylenetetrahydrofolate + 3-Methyl-2-oxobutanoic acid + H2O <=> Tetrahydrofolate + 2-Dehydropantoate (R01226, EC 2.1.2.11). Catalysed by 3-methyl-2-oxobutanoate hydroxymethyltransferase: DB32_007919.
3) 2-Dehydropantoate <=> (R)-Pantoate. (R)-Pantoate + NADP+ <=> 2-Dehydropantoate + NADPH + H+ (R02472, EC 1.1.1.169). Catalysed by 2-dehydropantoate 2-reductase: DB32_004606.
4) New starting compound: L-Aspartate <=> beta-Alanine. L-Aspartate <=> beta-Alanine + CO2 (R00489, EC 4.1.1.11). Catalysed by aspartate 1-decarboxylase: DB32_005832.
5) (R)-Pantoate + beta-Alanine <=> Pantothenate. ATP + (R)-Pantoate + beta-Alanine <=> AMP + Diphosphate + Pantothenate (R02473, EC 6.3.2.1). Catalysed by pantoate--beta-alanine ligase: DB32_007918.

Leucine biosynthesis, 2-oxoisovalerate => 2-oxoisocaproate (module M00432, complete in this genome):
1) 3-Methyl-2-oxobutanoic acid + Acetyl-CoA <=> alpha-Isopropylmalate. alpha-Isopropylmalate + CoA <=> Acetyl-CoA + 3-Methyl-2-oxobutanoic acid + H2O (R01213, EC 2.3.3.13). Catalysed by 2-isopropylmalate synthase: DB32_005206, DB32_005209.
2) alpha-Isopropylmalate <=> (2R,3S)-3-Isopropylmalate. alpha-Isopropylmalate <=> 2-Isopropylmaleate + H2O (R03968, EC 4.2.1.33). Catalysed by 3-isopropylmalate/(R)-2-methylmalate dehydratase large subunit: DB32_004946, DB32_005208; 3-isopropylmalate/(R)-2-methylmalate dehydratase small subunit: DB32_005207. Then: (2R,3S)-3-Isopropylmalate <=> 2-Isopropylmaleate + H2O (R04001, EC 4.2.1.33). Catalysed by 3-isopropylmalate/(R)-2-methylmalate dehydratase large subunit: DB32_004946, DB32_005208; 3-isopropylmalate/(R)-2-methylmalate dehydratase small subunit: DB32_005207.
3) (2R,3S)-3-Isopropylmalate => 4-Methyl-2-oxopentanoate. (2R,3S)-3-Isopropylmalate + NAD+ <=> (2S)-2-Isopropyl-3-oxosuccinate + NADH + H+ (R04426, EC 1.1.1.85). Catalysed by 3-isopropylmalate dehydrogenase: DB32_001708, DB32_005205. Then: 4-Methyl-2-oxopentanoate + CO2 <=> (2S)-2-Isopropyl-3-oxosuccinate (R01652). Non-enzymatic.

dTDP-L-Rha biosynthesis, Glc-1P => dTDP-L-Rha (module M00793, complete in this genome):
1) D-Glucose 1-phosphate <=> dTDP-glucose. dTTP + D-Glucose 1-phosphate <=> Diphosphate + dTDP-glucose (R02328, EC 2.7.7.24). Catalysed by glucose-1-phosphate thymidylyltransferase: DB32_004321.
2) dTDP-glucose <=> dTDP-4-oxo-6-deoxy-D-glucose. dTDP-glucose <=> dTDP-4-oxo-6-deoxy-D-glucose + H2O (R06513, EC 4.2.1.46). Catalysed by dTDP-glucose 4,6-dehydratase: DB32_004322.
3) dTDP-4-oxo-6-deoxy-D-glucose <=> dTDP-4-dehydro-beta-L-rhamnose (R06514, EC 5.1.3.13). Catalysed by dTDP-4-dehydrorhamnose 3,5-epimerase: DB32_004320.
4) dTDP-4-dehydro-beta-L-rhamnose <=> dTDP-L-rhamnose. dTDP-L-rhamnose + NADP+ <=> dTDP-4-dehydro-beta-L-rhamnose + NADPH + H+ (R02777, EC 1.1.1.133). Catalysed by dTDP-4-dehydrorhamnose reductase: DB32_004319.

C10-C20 isoprenoid biosynthesis, bacteria (module M00364, complete in this genome):
1) Dimethylallyl diphosphate + Isopentenyl diphosphate <=> Geranyl diphosphate. Dimethylallyl diphosphate + Isopentenyl diphosphate <=> Diphosphate + Geranyl diphosphate (R01658, EC 2.5.1.1). Catalysed by geranylgeranyl diphosphate synthase, type I: DB32_000808.
2) Geranyl diphosphate + Isopentenyl diphosphate <=> trans,trans-Farnesyl diphosphate. Geranyl diphosphate + Isopentenyl diphosphate <=> Diphosphate + trans,trans-Farnesyl diphosphate (R02003, EC 2.5.1.10). Catalysed by geranylgeranyl diphosphate synthase, type I: DB32_000808.
3) trans,trans-Farnesyl diphosphate + Isopentenyl diphosphate <=> Geranylgeranyl diphosphate. trans,trans-Farnesyl diphosphate + Isopentenyl diphosphate <=> Diphosphate + Geranylgeranyl diphosphate (R02061, EC 2.5.1.29). Catalysed by geranylgeranyl diphosphate synthase, type I: DB32_000808.

Cysteine biosynthesis, serine => cysteine (module M00021, complete in this genome):
1) L-Serine <=> O-Acetyl-L-serine. L-Serine + Acetyl-CoA <=> O-Acetyl-L-serine + CoA (R00586, EC 2.3.1.30). Catalysed by serine O-acetyltransferase: DB32_003078.
2) O-Acetyl-L-serine + Hydrogen sulfide <=> L-Cysteine. O-Acetyl-L-serine + Hydrogen sulfide <=> L-Cysteine + Acetate (R00897, EC 2.5.1.47). Catalysed by cysteine synthase: DB32_003964, DB32_005101, DB32_006298.

Heme biosynthesis, plants and bacteria, glutamate => heme (module M00121, partly present):
1) L-Glutamate <=> L-Glutamyl-tRNA(Glu). tRNA(Glu) + L-Glutamate + ATP <=> L-Glutamyl-tRNA(Glu) + Diphosphate + AMP (R05578, EC 6.1.1.17). Catalysed by glutamyl-tRNA synthetase: DB32_000470, DB32_001908.
2) L-Glutamyl-tRNA(Glu) <=> (S)-4-Amino-5-oxopentanoate. L-Glutamyl-tRNA(Glu) + NADPH + H+ <=> (S)-4-Amino-5-oxopentanoate + tRNA(Glu) + NADP+ (R04109, EC 1.2.1.70). Catalysed by glutamyl-tRNA reductase: DB32_006180.
3) (S)-4-Amino-5-oxopentanoate <=> 5-Aminolevulinate. 5-Aminolevulinate <=> (S)-4-Amino-5-oxopentanoate (R02272, EC 5.4.3.8). Catalysed by glutamate-1-semialdehyde 2,1-aminomutase: DB32_004470.
4) 5-Aminolevulinate <=> Porphobilinogen. 2 5-Aminolevulinate <=> Porphobilinogen + 2 H2O (R00036, EC 4.2.1.24). Catalysed by porphobilinogen synthase: DB32_004494.
5) Porphobilinogen <=> Hydroxymethylbilane. 4 Porphobilinogen + H2O <=> Hydroxymethylbilane + 4 Ammonia (R00084, EC 2.5.1.61). Catalysed by hydroxymethylbilane synthase: DB32_006177.
6) Hydroxymethylbilane <=> Uroporphyrinogen III. Hydroxymethylbilane <=> Uroporphyrinogen III + H2O (R03165, EC 4.2.1.75). Catalysed by uroporphyrinogen III methyltransferase / synthase: DB32_004014.
7) Uroporphyrinogen III <=> Coproporphyrinogen III. Uroporphyrinogen III <=> Coproporphyrinogen III + 4 CO2 (R03197, EC 4.1.1.37). Catalysed by uroporphyrinogen decarboxylase: DB32_002929.
8) Coproporphyrinogen III <=> Protoporphyrinogen IX. Reaction R03220 or R06895. No gene is listed for this step.
9) Protoporphyrinogen IX => Protoporphyrin. Protoporphyrinogen IX + 3 Oxygen <=> Protoporphyrin + 3 Hydrogen peroxide (R03222, EC 1.3.3.4). Catalysed by protoporphyrinogen/coproporphyrinogen III oxidase: DB32_002930. Alternatively: Protoporphyrinogen IX + 3 Acceptor <=> Protoporphyrin + 3 Reduced acceptor (R12605, EC 1.3.99.-). Catalysed by protoporphyrinogen IX oxidase: DB32_004715.
10) Protoporphyrin <=> Heme. Protoporphyrin + Fe2+ <=> Heme + 2 H+ (R00310, EC 4.98.1.1). Catalysed by protoporphyrin/coproporphyrin ferrochelatase: DB32_002538.

Menaquinone biosynthesis, chorismate (+ polyprenyl-PP) => menaquinol (module M00116, partly present):
1) Chorismate <=> Isochorismate (R01717, EC 5.4.4.2). Catalysed by isochorismate synthase: DB32_005871; menaquinone-specific isochorismate synthase: DB32_008590.
2) Isochorismate <=> 2-Succinyl-5-enolpyruvyl-6-hydroxy-3-cyclohexene-1-carboxylate. Isochorismate + 2-Oxoglutarate <=> 2-Succinyl-5-enolpyruvyl-6-hydroxy-3-cyclohexene-1-carboxylate + CO2 (R08165, EC 2.2.1.9). Catalysed by 2-succinyl-5-enolpyruvyl-6-hydroxy-3-cyclohexene-1-carboxylate synthase: DB32_008589.
3) 2-Succinyl-5-enolpyruvyl-6-hydroxy-3-cyclohexene-1-carboxylate <=> (1R,6R)-6-Hydroxy-2-succinylcyclohexa-2,4-diene-1-carboxylate. 2-Succinyl-5-enolpyruvyl-6-hydroxy-3-cyclohexene-1-carboxylate <=> (1R,6R)-6-Hydroxy-2-succinylcyclohexa-2,4-diene-1-carboxylate + Pyruvate (R08166, EC 4.2.99.20). Catalysed by 2-succinyl-6-hydroxy-2,4-cyclohexadiene-1-carboxylate synthase: DB32_008588.
4) (1R,6R)-6-Hydroxy-2-succinylcyclohexa-2,4-diene-1-carboxylate <=> 2-Succinylbenzoate. Reaction R04031. No gene is listed for this step.
5) 2-Succinylbenzoate <=> 2-Succinylbenzoyl-CoA. ATP + 2-Succinylbenzoate + CoA <=> AMP + Diphosphate + 2-Succinylbenzoyl-CoA (R04030, EC 6.2.1.26). Catalysed by o-succinylbenzoate---CoA ligase: DB32_008585.
6) 2-Succinylbenzoyl-CoA <=> 1,4-Dihydroxy-2-naphthoyl-CoA. 2-Succinylbenzoyl-CoA <=> 1,4-Dihydroxy-2-naphthoyl-CoA + H2O (R07263, EC 4.1.3.36). Catalysed by naphthoate synthase: DB32_001291.
7) 1,4-Dihydroxy-2-naphthoyl-CoA <=> 1,4-Dihydroxy-2-naphthoate. 1,4-Dihydroxy-2-naphthoyl-CoA + H2O <=> 1,4-Dihydroxy-2-naphthoate + CoA (R07262, EC 3.1.2.28). Catalysed by 1,4-dihydroxy-2-naphthoyl-CoA hydrolase: DB32_008155.
8) 1,4-Dihydroxy-2-naphthoate + all-trans-Polyprenyl diphosphate <=> Demethylmenaquinol. all-trans-Polyprenyl diphosphate + 1,4-Dihydroxy-2-naphthoate <=> Demethylmenaquinol + Diphosphate + CO2 (R10757, EC 2.5.1.74). Catalysed by 1,4-dihydroxy-2-naphthoate polyprenyltransferase: DB32_008587.
9) Demethylmenaquinol <=> Menaquinol. Demethylmenaquinol + S-Adenosyl-L-methionine <=> Menaquinol + S-Adenosyl-L-homocysteine (R09736, EC 2.1.1.163). Catalysed by demethylmenaquinone methyltransferase / 2-methoxy-6-polyprenyl-1,4-benzoquinol methylase: DB32_008591.

Lysine biosynthesis, DAP aminotransferase pathway, aspartate => lysine (module M00527, partly present):
1) L-Aspartate <=> 4-Phospho-L-aspartate. ATP + L-Aspartate <=> ADP + 4-Phospho-L-aspartate (R00480, EC 2.7.2.4). Catalysed by aspartate kinase: DB32_003583, DB32_004060.
2) 4-Phospho-L-aspartate <=> L-Aspartate 4-semialdehyde. L-Aspartate 4-semialdehyde + Orthophosphate + NADP+ <=> 4-Phospho-L-aspartate + NADPH + H+ (R02291, EC 1.2.1.11). Catalysed by aspartate-semialdehyde dehydrogenase: DB32_004264.
3) L-Aspartate 4-semialdehyde <=> (2S,4S)-4-Hydroxy-2,3,4,5-tetrahydrodipicolinate. L-Aspartate 4-semialdehyde + Pyruvate <=> (2S,4S)-4-Hydroxy-2,3,4,5-tetrahydrodipicolinate + H2O (R10147, EC 4.3.3.7). Catalysed by 4-hydroxy-tetrahydrodipicolinate synthase: DB32_002454.
4) (2S,4S)-4-Hydroxy-2,3,4,5-tetrahydrodipicolinate <=> 2,3,4,5-Tetrahydrodipicolinate. 2,3,4,5-Tetrahydrodipicolinate + NAD+ + H2O <=> (2S,4S)-4-Hydroxy-2,3,4,5-tetrahydrodipicolinate + NADH + H+ (R04198, EC 1.17.1.8). Catalysed by 4-hydroxy-tetrahydrodipicolinate reductase: DB32_002453. Alternatively: 2,3,4,5-Tetrahydrodipicolinate + NADP+ + H2O <=> (2S,4S)-4-Hydroxy-2,3,4,5-tetrahydrodipicolinate + NADPH + H+ (R04199, EC 1.17.1.8). Catalysed by 4-hydroxy-tetrahydrodipicolinate reductase: DB32_002453.
5) 2,3,4,5-Tetrahydrodipicolinate <=> LL-2,6-Diaminoheptanedioate. Reaction R07613. No gene is listed for this step.
6) LL-2,6-Diaminoheptanedioate <=> meso-2,6-Diaminoheptanedioate (R02735, EC 5.1.1.7). Catalysed by diaminopimelate epimerase: DB32_007106.
7) meso-2,6-Diaminoheptanedioate <=> L-Lysine. meso-2,6-Diaminoheptanedioate <=> L-Lysine + CO2 (R00451, EC 4.1.1.20). Catalysed by diaminopimelate decarboxylase: DB32_003457.

Siroheme biosynthesis, glutamyl-tRNA => siroheme (module M00846, partly present):
1) L-Glutamyl-tRNA(Glu) <=> (S)-4-Amino-5-oxopentanoate. Reaction R04109 (DB32_006180), as in step 2 of module M00121.
2) (S)-4-Amino-5-oxopentanoate <=> 5-Aminolevulinate. Reaction R02272 (DB32_004470), as in step 3 of module M00121.
3) 5-Aminolevulinate <=> Porphobilinogen. Reaction R00036 (DB32_004494), as in step 4 of module M00121.
4) Porphobilinogen <=> Hydroxymethylbilane. Reaction R00084 (DB32_006177), as in step 5 of module M00121.
5) Hydroxymethylbilane <=> Uroporphyrinogen III. Reaction R03165 (DB32_004014), as in step 6 of module M00121.
6) Uroporphyrinogen III <=> Precorrin 2. 2 S-Adenosyl-L-methionine + Uroporphyrinogen III <=> 2 S-Adenosyl-L-homocysteine + Precorrin 2 (R03194, EC 2.1.1.107). Catalysed by uroporphyrinogen III methyltransferase / synthase: DB32_004014.
7) Precorrin 2 <=> Sirohydrochlorin. Reaction R03947. No gene is listed for this step.
8) Sirohydrochlorin <=> Siroheme. Siroheme + 2 H+ <=> Fe2+ + Sirohydrochlorin (R02864, EC 4.99.1.4). Catalysed by sirohydrochlorin ferrochelatase: DB32_008489.

C5 isoprenoid biosynthesis, mevalonate pathway (module M00095, partly present):
1) Acetyl-CoA <=> Acetoacetyl-CoA. 2 Acetyl-CoA <=> CoA + Acetoacetyl-CoA (R00238, EC 2.3.1.16, 2.3.1.9). Catalysed by acetyl-CoA C-acetyltransferase: DB32_000278, DB32_001564, DB32_004176, DB32_008463; acetyl-CoA acyltransferase: DB32_001947, DB32_005864.
2) Acetoacetyl-CoA + Acetyl-CoA <=> (S)-3-Hydroxy-3-methylglutaryl-CoA. (S)-3-Hydroxy-3-methylglutaryl-CoA + CoA <=> Acetyl-CoA + H2O + Acetoacetyl-CoA (R01978, EC 2.3.3.10). Catalysed by hydroxymethylglutaryl-CoA synthase: DB32_006705.
3) (S)-3-Hydroxy-3-methylglutaryl-CoA <=> (R)-Mevalonate. Reaction R02082. No gene is listed for this step.
4) (R)-Mevalonate <=> (R)-5-Phosphomevalonate. ATP + (R)-Mevalonate <=> ADP + (R)-5-Phosphomevalonate (R02245, EC 2.7.1.36). Catalysed by mevalonate kinase: DB32_000807.
